A KEGG organism pathway
Organism: Clostridium felsineum DSM 7320 (Prokaryotes > Bacteria > Clostridia > Clostridium)
Projected from a reference pathway through KEGG orthologs, so not all of it need apply to this organism.

Genes
  menE_3 (CROST_042410): 2-succinylbenzoate--CoA ligase [K01897; EC 6.2.1.3]
  nudC (CROST_043190): NADH pyrophosphatase [K03426; EC 3.6.1.22]
  sodC (CROST_019300): Superoxide dismutase [Cu-Zn] [K04565; EC 1.15.1.1]
  sodB (CROST_032600): Superoxide dismutase [Fe] [K04564; EC 1.15.1.1]

This pathway is Peroxisome - Clostridium felsineum DSM 7320.
KEGG pathway crw04146
Class: Cellular Processes > Transport and catabolism
